Path2Models BMID000000141839: Peptidoglycan biosynthesis
Organism: Escherichia coli O6:K15:H31 (strain 536 / UPEC)
14 reactions and 23 genes.
The model assigns no subsystems; reactions are grouped by the KEGG pathway of their KEGG reaction, so a group may be only a fragment of its pathway. Arrows are two-way because the pipeline did not curate directions.

- H(+) + UDP-N-acetylmuramoyl-L-alanyl-D-glutamyl-6-carboxy-L-lysyl-D-alanyl-D-alanine + ADP + phosphate <-> UDP-N-acetylmuramoyl-L-alanyl-D-gamma-glutamyl-meso-2,6-diaminoheptanedioate(4-) + ATP + D-alanyl-D-alanine in the intracellular. UDP-N-acetylmuramoyl-L-alanyl-D-glutamyl-meso-2,6-diaminoheptanedioate:D-alanyl-D-alanine ligase(ADP-forming) (EC 6.3.2.10, 6.3.2.15), encoded by ECP_0088 or MetaCyc_GIY5_86_MONOMER.
- H(+) + D-alanyl-D-alanine + ADP + phosphate <-> 2 D-alanine zwitterion + ATP in the intracellular. D-alanine:D-alanine ligase (ADP-forming) (EC 6.3.2.4), encoded by ECP_0094 or ECP_0440 or MetaCyc_GIY5_92_MONOMER or MetaCyc_GIY5_441_MONOMER.
- H(+) + ADP + UDP-N-acetyl-alpha-D-muramoyl-L-alanyl-gamma-D-glutamyl-L-lysyl-D-alanyl-D-alanine + phosphate <-> ATP + D-alanyl-D-alanine + UDP-N-acetylmuramoyl-L-alanyl-D-gamma-glutamyl-L-lysine(3-) in the intracellular. UDP-N-acetylmuramoyl-L-alanyl-D-glutamyl-L-lysine:alanyl-D-alanine ligase (ADP-forming) (EC 6.3.2.10), encoded by ECP_0088.
- H(+) + UDP-N-acetylmuramoyl-L-alanyl-D-gamma-glutamyl-meso-2,6-diaminoheptanedioate(4-) + ADP + phosphate <-> ATP + meso-2,6-diaminopimelic acid dizwitterion + UDP-N-acetylmuramoyl-L-alanyl-D-glutamate(4-) in the intracellular. UDP-N-acetylmuramoyl-L-alanyl-D-glutamate:(L)-meso-2,6-diaminoheptanedioate gamma-ligase (ADP-forming) (EC 6.3.2.13), encoded by ECP_0087 or MetaCyc_GIY5_85_MONOMER.
- H(+) + ADP + phosphate + UDP-N-acetylmuramoyl-L-alanyl-D-glutamate(4-) <-> UDP-N-acetylmuramoyl-L-alaninate(3-) + ATP + D-glutamate in the intracellular. UDP-N-acetylmuramoyl-L-alanine:D-glutamate ligase(ADP-forming) (EC 6.3.2.9), encoded by ECP_0090 or MetaCyc_GIY5_88_MONOMER.
- H(+) + UDP-N-acetylmuramoyl-L-alaninate(3-) + ADP + phosphate <-> ATP + L-alanine zwitterion + UDP-N-acetyl-alpha-D-muramate in the intracellular. UDP-N-acetylmuramate:L-alanine ligase (ADP-forming) (EC 6.3.2.8), encoded by ECP_0093 or MetaCyc_GIY5_91_MONOMER.
- H(+) + NADH(2-) + UDP-N-acetyl-3-O-(1-carboxylatovinyl)-alpha-D-glucosamine <-> UDP-N-acetyl-alpha-D-muramate + NAD(+) in the intracellular. UDP-N-acetylmuramate:NADP+ oxidoreductase (EC 1.1.1.158), encoded by ECP_4186.
- H(+) + UDP-N-acetyl-3-O-(1-carboxylatovinyl)-alpha-D-glucosamine + NADPH <-> NADP(+) + UDP-N-acetyl-alpha-D-muramate in the intracellular. UDP-N-acetylmuramate:NADP+ oxidoreductase (EC 1.1.1.158), encoded by ECP_4186 or MetaCyc_GIY5_4224_MONOMER.
- H2O + Undecaprenyl diphosphate <-> H(+) + ditrans,octacis-undecaprenyl phosphate + phosphate in the intracellular. undecaprenyl-diphosphate phosphohydrolase (EC 3.6.1.27), encoded by ECP_3147 or MetaCyc_GIY5_859_MONOMER or MetaCyc_GIY5_3169_MONOMER.
- undecaprenyldiphosphonato-N-acetylmuramoyl-L-alanyl-D-gamma-glutamyl-L-lysyl-D-alanyl-D-alanine + UMP(2-) <-> UDP-N-acetyl-alpha-D-muramoyl-L-alanyl-gamma-D-glutamyl-L-lysyl-D-alanyl-D-alanine + ditrans,octacis-undecaprenyl phosphate in the intracellular. UDPMurAc(oyl-L-Ala-D-gamma-Glu-L-Lys-D-Ala-D-Ala):undecaprenyl-phosphate phospho-N-acetylmuramoyl-pentapeptide-transferase (EC 2.7.8.13), encoded by ECP_0089.
- UDP-N-acetylmuramoyl-L-alanyl-D-glutamyl-6-carboxy-L-lysyl-D-alanyl-D-alanine + ditrans,octacis-undecaprenyl phosphate <-> N-acetylmuramoyl-L-alanyl-D-glutamyl-meso-2,6-diaminopimelyl-D-alanyl-D-alanine-diphosphoundecaprenol + UMP(2-) in the intracellular. UDP-N-acetylmuramoyl-L-alanyl-gamma-D-glutamyl-meso-2,6-diaminopimeloyl-D-alanyl-D-alanine:undecaprenyl-phosphate phospho-N-acetylmuramoyl-pentapeptide-transferase (EC 2.7.8.13), encoded by ECP_0089 or MetaCyc_GIY5_87_MONOMER.
- H(+) + N-acetylmuramoyl-L-alanyl-D-glutamyl-meso-2,6-diaminopimelyl-D-alanyl-D-alanine-diphosphoundecaprenyl-N-acetylglucosamine + UDP <-> N-acetylmuramoyl-L-alanyl-D-glutamyl-meso-2,6-diaminopimelyl-D-alanyl-D-alanine-diphosphoundecaprenol + UDP-N-acetyl-alpha-D-glucosamine(2-) in the intracellular. UDP-N-acetyl-D-glucosamine:undecaprenyl-diphospho-N-acetylmuramoyl-L-alanyl-gamma-D-glutamyl-meso-2,6-diaminopimeloyl-D-alanyl-D-alanine 4-beta-N-acetylglucosaminlytransferase (EC 2.4.1.227), encoded by ECP_0092 or MetaCyc_GIY5_90_MONOMER.
- UDP-N-acetyl-alpha-D-glucosamine(2-) + phosphoenolpyruvate <-> UDP-N-acetyl-3-O-(1-carboxylatovinyl)-alpha-D-glucosamine + phosphate in the intracellular. Phosphoenolpyruvate:UDP-N-acetyl-D-glucosamine 1-carboxyvinyl-transferase (EC 2.5.1.7), encoded by ECP_3276 or MetaCyc_GIY5_3300_MONOMER.
- H(+) + undecaprenyldiphosphonato-N-acetyl-(N-acetylglucosaminyl)muramoyl-L-alanyl-gamma-D-glutamyl-L-lysyl-D-alanyl-D-alanine + UDP <-> undecaprenyldiphosphonato-N-acetylmuramoyl-L-alanyl-D-gamma-glutamyl-L-lysyl-D-alanyl-D-alanine + UDP-N-acetyl-alpha-D-glucosamine(2-) in the intracellular. UDP-N-acetyl-D-glucosamine:N-acetyl-alpha-D-muramyl(oyl-L-Ala-gamma-D-Glu-L-Lys-D-Ala-D-Ala)-diphosphoundecaprenol 4-beta-N-acetylglucosaminlytransferase (EC 2.4.1.227), encoded by ECP_0092 or MetaCyc_GIY5_90_MONOMER.